One subsystem of Bartonella_bacilliformis_KC583_SEED_model (yw595/SEED), a genome-scale metabolic model of Bartonella bacilliformis KC583: 33 reactions and 16 genes.

1. (3R)-3-Hydroxydecanoyl-[acyl-carrier-protein]:NADP+ oxidoreductase, EC 1.1.1.100
   NADP + (R)-3-Hydroxydecanoyl-[acyl-carrier protein] ⇌ NADPH + H+ + 3-oxodecanoyl-acp  (cytosol)
   Genes: peg.190

2. (3R)-3-Hydroxybutanoyl-[acyl-carrier-protein] hydro-lyase, EC 2.3.1.85
   (R)-3-Hydroxydecanoyl-[acyl-carrier protein] ⇌ H2O + (2E)-Decenoyl-[acp]  (cytosol)
   Genes: (peg.275) or (peg.55)

3. Decanoyl-[acyl-carrier protein]:malonyl-CoA, EC 1.3.1.9
   NADH + H+ + (2E)-Decenoyl-[acp] → NAD + Decanoyl-ACP  (cytosol)
   Genes: (peg.444) or (peg.57)

4. Decanoyl-[acyl-carrier protein]:malonyl-[acyl-carrier-protein], EC 2.3.1.41
   H+ + Decanoyl-ACP + Malonyl-acyl-carrierprotein- → CO2 + 3-oxododecanoyl-acp + ACP  (cytosol)
   Genes: (peg.192 and peg.318) or (peg.299 and peg.318) or (peg.56)

5. (3R)-3-Hydroxydodecanoyl-[acyl-carrier-protein]:NADP+ oxidoreductase, EC 1.1.1.100
   NADP + D-3-Hydroxydodecanoyl-[acp] ⇌ NADPH + H+ + 3-oxododecanoyl-acp  (cytosol)
   Genes: peg.190

6. CoA:apo-[acyl-carrier-protein] pantetheinephosphotransferase, EC 2.7.8.-, 2.7.8.7
   CoA + apo-ACP ⇌ Adenosine 3-5-bisphosphate + ACP  (cytosol)
   Genes: peg.164

7. acetyl-CoA:[acyl-carrier-protein] S-acetyltransferase, EC 2.3.1.180
   Acetyl-CoA + ACP ⇌ CoA + Acetyl-ACP  (cytosol)
   Genes: (peg.192 and peg.318) or (peg.299 and peg.318)

8. Acyl-[acyl-carrier-protein]:malonyl-[acyl-carrier-protein], EC 2.3.1.41
   H+ + Malonyl-acyl-carrierprotein- + Acetyl-ACP → CO2 + Acetoacetyl-ACP + ACP  (cytosol)
   Genes: (peg.192 and peg.318) or (peg.299 and peg.318) or (peg.56)

9. (3R)-3-Hydroxybutanoyl-[acyl-carrier protein]:NADP+ oxidoreductase, EC 1.1.1.100
   NADP + (R)-3-Hydroxybutanoyl-[acyl-carrier protein] ⇌ NADPH + H+ + Acetoacetyl-ACP  (cytosol)
   Genes: peg.190

10. malonyl-ACP:[acyl-carrier-protein] transferase, EC 2.3.1.39
   Malonyl-CoA + ACP ⇌ CoA + Malonyl-acyl-carrierprotein-  (cytosol)
   Genes: peg.189

11. butyryl-[acyl-carrier protein]:malonyl-[acyl-carrier-protein], EC 2.3.1.41
   H+ + Butyryl-ACP + Malonyl-acyl-carrierprotein- → CO2 + 3-Oxohexanoyl-[acp] + ACP  (cytosol)
   Genes: (peg.192 and peg.318) or (peg.299 and peg.318) or (peg.56)

12. (3R)-3-Hydroxyhexanoyl-[acyl-carrier-protein]:NADP+ oxidoreductase, EC 1.1.1.100
   NADP + D-3-Hydroxyhexanoyl-[acp] ⇌ NADPH + H+ + 3-Oxohexanoyl-[acp]  (cytosol)
   Genes: peg.190

13. Tetradecanoyl-[acyl-carrier protein]:malonyl-[acyl-carrier-protein], EC 2.3.1.41
   H+ + Myristoyl-ACP + Malonyl-acyl-carrierprotein- → CO2 + 3-oxohexadecanoyl-acp + ACP  (cytosol)
   Genes: (peg.192 and peg.318) or (peg.299 and peg.318) or (peg.56)

14. (3R)-3-Hydroxypalmitoyl-[acyl-carrier-protein]:NADP+ oxidoreductase, EC 1.1.1.100
   NADP + R-3-hydroxypalmitoyl-acyl-carrierprotein- ⇌ NADPH + H+ + 3-oxohexadecanoyl-acp  (cytosol)
   Genes: peg.190

15. hexanoyl-[acyl-carrier protein]:malonyl-[acyl-carrier-protein], EC 2.3.1.41
   H+ + Hexanoyl-ACP + Malonyl-acyl-carrierprotein- → CO2 + 3-oxooctanoyl-acp + ACP  (cytosol)
   Genes: (peg.192 and peg.318) or (peg.299 and peg.318) or (peg.56)

16. (3R)-3-Hydroxyoctanoyl-[acyl-carrier-protein]:NADP+ oxidoreductase, EC 1.1.1.100
   NADP + (R)-3-Hydroxyoctanoyl-[acyl-carrier protein] ⇌ NADPH + H+ + 3-oxooctanoyl-acp  (cytosol)
   Genes: peg.190

17. dodecanoyl-[acyl-carrier-protein]:malonyl-[acyl-carrier-protein], EC 2.3.1.41
   H+ + Dodecanoyl-ACP + Malonyl-acyl-carrierprotein- → CO2 + 3-oxotetradecanoyl-acp + ACP  (cytosol)
   Genes: (peg.192 and peg.318) or (peg.299 and peg.318) or (peg.56)

18. (3R)-3-Hydroxytetradecanoyl-[acyl-carrier-protein]:NADP+, EC 1.1.1.100
   NADP + HMA ⇌ NADPH + H+ + 3-oxotetradecanoyl-acp  (cytosol)
   Genes: peg.190

19. Octanoyl-[acyl-carrier protein]:malonyl-[acyl-carrier-protein], EC 2.3.1.41
   H+ + Octanoyl-ACP + Malonyl-acyl-carrierprotein- → CO2 + 3-oxodecanoyl-acp + ACP  (cytosol)
   Genes: (peg.192 and peg.318) or (peg.299 and peg.318) or (peg.56)

20. (3R)-3-Hydroxybutanoyl-[acyl-carrier-protein] hydro-lyase, EC 2.3.1.85
   D-3-Hydroxyhexanoyl-[acp] ⇌ H2O + (2E)-Hexenoyl-[acp]  (cytosol)
   Genes: (peg.275) or (peg.55)

21. Hexanoyl-[acyl-carrier protein]:malonyl-CoA, EC 1.3.1.9
   NADH + H+ + (2E)-Hexenoyl-[acp] → NAD + Hexanoyl-ACP  (cytosol)
   Genes: (peg.444) or (peg.57)

22. (3R)-3-Hydroxypalmitoyl-[acyl-carrier-protein] hydro-lyase, EC 2.3.1.85
   R-3-hydroxypalmitoyl-acyl-carrierprotein- ⇌ H2O + (2E)-Hexadecenoyl-[acp]  (cytosol)
   Genes: (peg.275) or (peg.55)

23. Hexadecanoyl-[acyl-carrier protein]:malonyl-CoA, EC 1.3.1.9
   NADH + H+ + (2E)-Hexadecenoyl-[acp] → NAD + hexadecanoyl-acp  (cytosol)
   Genes: (peg.444) or (peg.57)

24. (3R)-3-Hydroxybutanoyl-[acyl-carrier-protein] hydro-lyase, EC 4.2.1.58
   (R)-3-Hydroxybutanoyl-[acyl-carrier protein] ⇌ H2O + But-2-enoyl-[acyl-carrier protein]  (cytosol)
   Genes: (peg.275) or (peg.55)

25. Butyryl-[acyl-carrier protein]:malonyl-CoA, EC 1.3.1.9
   NADH + H+ + But-2-enoyl-[acyl-carrier protein] → NAD + Butyryl-ACP  (cytosol)
   Genes: (peg.444) or (peg.57)

26. (3R)-3-Hydroxypalmitoyl-[acyl-carrier-protein] hydro-lyase, EC 2.3.1.85
   HMA ⇌ H2O + (2E)-Tetradecenoyl-[acp]  (cytosol)
   Genes: (peg.275) or (peg.55)

27. Tetradecanoyl-[acyl-carrier protein]:malonyl-CoA, EC 1.3.1.9
   NADH + H+ + (2E)-Tetradecenoyl-[acp] → NAD + Myristoyl-ACP  (cytosol)
   Genes: (peg.444) or (peg.57)

28. (3R)-3-Hydroxybutanoyl-[acyl-carrier-protein] hydro-lyase, EC 2.3.1.85
   (R)-3-Hydroxyoctanoyl-[acyl-carrier protein] ⇌ H2O + (2E)-Octenoyl-[acp]  (cytosol)
   Genes: (peg.275) or (peg.55)

29. Octanoyl-[acyl-carrier protein]:malonyl-CoA, EC 1.3.1.9
   NADH + H+ + (2E)-Octenoyl-[acp] → NAD + Octanoyl-ACP  (cytosol)
   Genes: (peg.444) or (peg.57)

30. (3R)-3-Hydroxybutanoyl-[acyl-carrier-protein] hydro-lyase, EC 2.3.1.85
   D-3-Hydroxydodecanoyl-[acp] ⇌ H2O + (2E)-Dodecenoyl-[acp]  (cytosol)
   Genes: (peg.275) or (peg.55)

31. Dodecanoyl-[acyl-carrier protein]:malonyl-CoA, EC 1.3.1.9
   NADH + H+ + (2E)-Dodecenoyl-[acp] → NAD + Dodecanoyl-ACP  (cytosol)
   Genes: (peg.444) or (peg.57)

32. Acetyl-CoA:carbon-dioxide ligase (ADP-forming), EC 6.4.1.2
   Acetyl-CoA + Carboxybiotin-carboxyl-carrier protein ⇌ Malonyl-CoA + Holo-[carboxylase]  (cytosol)
   Genes: peg.1016 and peg.1152

33. biotin-carboxyl-carrier-protein:carbon-dioxide ligase (ADP-forming), EC 6.3.4.14
   ATP + H2CO3 + Holo-[carboxylase] ⇌ ADP + Phosphate + H+ + Carboxybiotin-carboxyl-carrier protein  (cytosol)
   Genes: peg.780 and peg.781 and peg.804

Genes: peg.444, peg.57, peg.192, peg.318, peg.299, peg.56, peg.190, peg.275, peg.55, peg.1016, peg.1152, peg.164, peg.780, peg.781, peg.804, peg.189

Subsystem: Fatty Acid Biosynthesis FASII